Degradation of aromatic compounds - Spirosoma pollinicola
KEGG pathway spir01220
Organism: Spirosoma pollinicola (Prokaryotes > Bacteria > Bacteroidota > Spirosoma)
The steps and any description are KEGG's general ones. This genome's genes are matched to them by orthology.
Class: Pathway map

[Reactions]
2-Oxo-2,3-dihydrofuran-5-acetate => 3-Oxoadipate. 2-Oxo-2,3-dihydrofuran-5-acetate + H2O <=> 3-Oxoadipate (R02991, EC 3.1.1.24). Catalysed by 3-oxoadipate enol-lactonase / 4-carboxymuconolactone decarboxylase: CWM47_00590.
3,4-Dihydroxybenzoate => 3-Carboxy-cis,cis-muconate. 3,4-Dihydroxybenzoate + Oxygen <=> 3-Carboxy-cis,cis-muconate (R01631, EC 1.13.11.3). Catalysed by protocatechuate 3,4-dioxygenase, alpha subunit: pcaG (CWM47_15060); protocatechuate 3,4-dioxygenase, beta subunit: pcaH (CWM47_15055), CWM47_30380.
3-Carboxy-cis,cis-muconate => 2-Carboxy-2,5-dihydro-5-oxofuran-2-acetate. 2-Carboxy-2,5-dihydro-5-oxofuran-2-acetate <=> 3-Carboxy-cis,cis-muconate (R03307, EC 5.5.1.2). Catalysed by 3-carboxy-cis,cis-muconate cycloisomerase: pcaB (CWM47_15075).
2-Carboxy-2,5-dihydro-5-oxofuran-2-acetate => 2-Oxo-2,3-dihydrofuran-5-acetate. 2-Carboxy-2,5-dihydro-5-oxofuran-2-acetate <=> 2-Oxo-2,3-dihydrofuran-5-acetate + CO2 (R03470, EC 4.1.1.44). Catalysed by 4-carboxymuconolactone decarboxylase: CWM47_05945; 3-oxoadipate enol-lactonase / 4-carboxymuconolactone decarboxylase: CWM47_00590.
4-Hydroxybenzoate => 3,4-Dihydroxybenzoate. 4-Hydroxybenzoate + Oxygen + NADPH + H+ <=> 3,4-Dihydroxybenzoate + NADP+ + H2O (R01298, EC 1.14.13.2). Catalysed by p-hydroxybenzoate 3-monooxygenase: CWM47_00595.
epsilon-Caprolactone => 6-Hydroxyhexanoic acid. epsilon-Caprolactone + H2O <=> 6-Hydroxyhexanoic acid (R03751, EC 3.1.1.17). Catalysed by gluconolactonase: CWM47_06570, CWM47_19585, CWM47_22160, CWM47_24985.
